pyridoxal 5'-phosphate biosynthesis I in an organism or community that the file does not name
Subsystem of LF82 (PaulineGHG/aucomana), a genome-scale metabolic model of an organism or community that the file does not name. It holds 7 reactions and 9 genes.

1. 1-deoxy-D-xylulose-5-phosphate synthase
   H+ + pyruvate + D-glyceraldehyde 3-phosphate -> 1-deoxy-D-xylulose 5-phosphate + CO2  (cytosol)
   Genes: LF82_0536

2. Pyridoxine 5'-phosphate synthase
   1-deoxy-D-xylulose 5-phosphate + 3-amino-1-hydroxyacetone 1-phosphate -> H+ + pyridoxine 5'-phosphate + phosphate + 2 H2O  (cytosol)
   Genes: LF82_1608

3. Pyridoxamine 5'-phosphate oxidase
   dioxygen + pyridoxine 5'-phosphate -> hydrogen peroxide + pyridoxal 5'-phosphate  (cytosol)
   Genes: LF82_1607

4. D-erythrose-4-phosphate dehydrogenase
   D-erythrose 4-phosphate + NAD+ + H2O -> 4-phospho-D-erythronate + NADH + 2 H+  (cytosol)
   Genes: LF82_0573

5. Erythronate-4-phosphate dehydrogenase
   NAD+ + 4-phospho-D-erythronate -> H+ + (3R)-3-hydroxy-2-oxo-4 phosphooxybutanoate + NADH  (cytosol)
   Genes: LF82_1606

6. Phosphoserine aminotransferase
   4-phosphooxy-L-threonine + 2-oxoglutarate <-> (3R)-3-hydroxy-2-oxo-4 phosphooxybutanoate + L-glutamate  (cytosol)
   Genes: (LF82_2117) or (LF82_0006)

7. 4-hydroxythreonine-4-phosphate dehydrogenase
   4-phosphooxy-L-threonine + NAD+ -> 3-amino-1-hydroxyacetone 1-phosphate + CO2 + NADH  (cytosol)
   Genes: (LF82_080) or (LF82_1605)

Genes: LF82_0536, LF82_0573, LF82_1606, LF82_1608, LF82_1607, LF82_2117, LF82_0006, LF82_080, LF82_1605